AGORA2 Erysipelotrichaceae bacterium sp 3 1 53, a genome-scale metabolic model of Erysipelotrichaceae bacterium sp 3 1 53: subsystems with one or two reactions

Methane metabolism
- formaldehyde + D-ribulose 5-phosphate(2-) ⇌ D-arabino-6-Phospho-hex-3-ulose in the cytosol. D-arabino-3-Hexulose 6-phosphate formaldehyde-lyase (EC 4.1.2.43), encoded by 658659.3.peg.1857 or 658659.3.peg.3244 or 658659.3.peg.3455 or 658659.3.peg.4227.
- D-arabino-6-Phospho-hex-3-ulose ⇌ D-Fructose 6-phosphate in the cytosol. 6-phospho-3-hexuloisomerase (EC 5.3.1.27), encoded by 658659.3.peg.1856 or 658659.3.peg.3456 or 658659.3.peg.4226.

Beta-alanine metabolism
- 4-Aminobutanal + H2O + NAD+ → 4-Aminobutanoate + 2 H+ + NADH in the cytosol. Aminobutyraldehyde Dehydrogenase (EC 1.2.1.-, 1.2.1.19, 1.2.1.3), encoded by 658659.3.peg.1758 and 658659.3.peg.1759.
- 4-Aminobutanal + H2O + NADP+ ⇌ 4-Aminobutanoate + 2 H+ + NADPH in the cytosol. 4-Aminobutyraldehyde:nad[c]+ oxidoreductase (EC 1.2.1.3), encoded by 658659.3.peg.1758 and 658659.3.peg.1759.

Phosphonate and phosphinate metabolism
- (2-Aminoethyl)phosphonate + Pyruvate → L-alanine + Phosphonoacetaldehyde in the cytosol. 2 aminoethylphosphonate pyruvate transaminase (EC 2.6.1.37), encoded by 658659.3.peg.3223.

Ascorbate and aldarate metabolism
- L-ascorbate-6-phosphate + H2O → 3-keto-L-gulonate-6-phosphate + H+ in the cytosol. L-ascorbate 6-phosphate lactonase (EC 3.1.1.-), encoded by 658659.3.peg.2748.

Benzoate degradation
- 2-Carboxy-2,5-dihydro-5-oxofuran-2-acetate + H+ → 5-Oxo-4,5-dihydrofuran-2-acetate + CO2 in the cytosol. 4-carboxymuconolactone decarboxylase (EC 4.1.1.44), encoded by 658659.3.peg.2285 or 658659.3.peg.2801.

Sulfur metabolism
- 3 Oxidized ferredoxin + 3 H2O + Hydrogen sulfide ⇌ 3 Reduced ferredoxin + 2 H+ + Sulfite in the cytosol. Sulfite reductase (ferredoxin) (EC 1.8.7.1), encoded by 658659.3.peg.1037.
- H+ + NADPH + Oxidized thioredoxin ⇌ NADP+ + Reduced thioredoxin in the cytosol. Thioredoxin reductase (EC 1.8.1.9), encoded by (658659.3.peg.3231 and 658659.3.peg.3589) or 658659.3.peg.3817.

Nucleotide sugar metabolism
- dTTP + D-Glucose 1-phosphate + H+ → dTDP-glucose(2-) + Diphosphate in the cytosol. Glucose-1-Phosphate Thymidylyltransferase (EC 2.7.7.24), encoded by 658659.3.peg.4041.
- dTDP-glucose(2-) → dTDP-4-dehydro-6-deoxy-alpha-D-glucose(2-) + H2O in the cytosol. DTDPglucose 4, 6-Dehydratase (EC 4.2.1.46), encoded by 658659.3.peg.2331 or (658659.3.peg.4046 and 658659.3.peg.4047).

tRNA Charging
- L-Glutamyl-tRNA(Glu) + H+ + NADPH → L-Glutamate 1-semialdehyde + NADP+ + tRNA (Glu) in the cytosol. glutamyl-tRNA reductase (EC 1.2.1.70), encoded by 658659.3.peg.1036.
- ATP + L-glutamate + tRNA (Glu) → AMP + L-Glutamyl-tRNA(Glu) + Diphosphate in the cytosol. Glutamyl-tRNA synthetase (EC 6.1.1.17), encoded by 658659.3.peg.1475.

Miscellaneous
- CO2 + H2O ⇌ H+ + Bicarbonate in the cytosol. Carboxylic Acid Dissociation (EC 4.2.1.1), encoded by 658659.3.peg.2231.

Biosynthesis of siderophore group nonribosomal peptides
- H2O + Isochorismate → 2,3-Dihydro-2,3-dihydroxybenzoate + Pyruvate in the cytosol. isochorismatase (EC 3.3.2.1), encoded by 658659.3.peg.2871.

Aminophosphonate metabolism
- H2O + Phosphonoacetaldehyde → Acetaldehyde + phosphate in the cytosol. phosphonoacetaldehyde hydrolase (EC 3.11.1.1), encoded by 658659.3.peg.3224.

Oxidative phosphorylation
- H2O + Diphosphate → H+ + 2 phosphate in the cytosol. Inorganic Diphosphatase (EC 3.6.1.1), encoded by 658659.3.peg.20 or 658659.3.peg.674.

Plant polysaccharide degradation
- H2O + Raffinose → D-Fructose + Melibiose in the cytosol. raffinose hydrolyzing enzyme (EC 3.2.1.26), encoded by (658659.3.peg.3056 and 658659.3.peg.3057) or 658659.3.peg.3059 or 658659.3.peg.3459.

Naphthalene degradation
- Naphthyl-2-methyl-succinic acid + Succinyl-CoA ⇌ Naphthyl-2-methyl-succinyl-CoA + Succinate in the cytosol. Acetyl-CoA:acetoacetyl-CoA transferase, alpha subunit (EC 2.8.3.8) (EC 2.8.3.-), encoded by 658659.3.peg.2149 or 658659.3.peg.4723.

Lipopolysaccharide biosynthesis
- dTDP-4-dehydro-6-deoxy-L-mannose(2-) + H+ + NADPH ⇌ dTDP-L-rhamnose + NADP+ in the cytosol. dTDP-4-dehydrorhamnose reductase, reversible (EC 1.1.1.133), encoded by 658659.3.peg.4508.

ROS detoxification
- Hydrogen peroxide + Reduced thioredoxin → 2 H2O + Oxidized thioredoxin in the cytosol. hydrogen peroxide reductase (thioredoxin) (EC 1.11.1.7), encoded by 658659.3.peg.1743 or 658659.3.peg.199 or 658659.3.peg.3590 or 658659.3.peg.43.

Others
- H2O + Peptide-L-methionine + Oxidized thioredoxin ⇌ Peptide-L-methionine (R)-S-oxide + Reduced thioredoxin in the cytosol. Peptide-methionine thioredoxin-disulfide S-oxidoreductase, encoded by 658659.3.peg.4764 or 658659.3.peg.763.

Unassigned
- ATP + D-glycerate → 3-Phospho-D-glycerate + ADP + H+ in the cytosol. ATP:(R)-Glycerate 3-Phosphotransferase Ec:2.7.1.31, encoded by 658659.3.peg.254.